Pathway: Biosynthesis of siderophore group nonribosomal peptides - Azospirillum brasilense Sp 7
KEGG pathway abf01053
Organism: Azospirillum brasilense Sp 7 (Prokaryotes > Bacteria > Alphaproteobacteria > Azospirillum)
Derived from the reference map by orthology, which does not show that the pathway is active here.
Class: Metabolism > Metabolism of terpenoids and polyketides

Reactions:
Chorismate <=> Isochorismate (R01717, EC 5.4.4.2). Catalysed by isochorismate synthase: AMK58_23130.
Isochorismate => (2S,3S)-2,3-Dihydro-2,3-dihydroxybenzoate. Isochorismate + H2O <=> (2S,3S)-2,3-Dihydro-2,3-dihydroxybenzoate + Pyruvate (R03037, EC 3.3.2.1). Catalysed by bifunctional isochorismate lyase / aryl carrier protein: AMK58_23120.
(2S,3S)-2,3-Dihydro-2,3-dihydroxybenzoate => 2,3-Dihydroxybenzoate. (2S,3S)-2,3-Dihydro-2,3-dihydroxybenzoate + NAD+ <=> 2,3-Dihydroxybenzoate + NADH + H+ (R01505, EC 1.3.1.28). Catalysed by 2,3-dihydro-2,3-dihydroxybenzoate dehydrogenase: AMK58_23115.
2,3-Dihydroxybenzoate => Enterochelin. 6 ATP + 3 2,3-Dihydroxybenzoate + 3 L-Serine <=> Enterochelin + 6 AMP + 6 Diphosphate (R07644, EC 6.3.2.14). Catalysed by bifunctional isochorismate lyase / aryl carrier protein: AMK58_23120; 2,3-dihydroxybenzoate---[aryl-carrier protein] ligase: entE (AMK58_23125).
